Microbial metabolism in diverse environments - Pseudomonas simiae PICF7 (part 2 of 2)
KEGG pathway pff01120
Organism: Pseudomonas simiae PICF7 (Prokaryotes > Bacteria > other Gammaproteobacteria > Pseudomonas)
Genes are placed on KEGG's reference pathway by orthology. The organism may not use every step.
Only part of this genome's gene assignments is listed here.

[Further reactions]
(S)-Malate <=> Glyoxylate. (S)-Malate + CoA <=> Acetyl-CoA + H2O + Glyoxylate (R00472, EC 2.3.3.9). Catalysed by malate synthase: PFLUOLIPICF710745.
Pyruvate <=> Acetyl-CoA. Pyruvate + CoA + NAD+ <=> Acetyl-CoA + CO2 + NADH + H+ (R00209, EC 1.2.1.104). Catalysed by pyruvate dehydrogenase E1 component: aceE (PFLUOLIPICF724500); dihydrolipoyl dehydrogenase: PFLUOLIPICF718795, PFLUOLIPICF727955.
Succinate semialdehyde <=> Succinate. Succinate semialdehyde + NAD+ + H2O <=> Succinate + NADH + H+ (R00713, EC 1.2.1.16, 1.2.1.24). Catalysed by succinate-semialdehyde dehydrogenase / glutarate-semialdehyde dehydrogenase: gabD; succinate-semialdehyde dehydrogenase: PFLUOLIPICF717645.
Succinate semialdehyde <=> Succinate. Succinate semialdehyde + NADP+ + H2O <=> Succinate + NADPH + H+ (R00714, EC 1.2.1.16, 1.2.1.79). Catalysed by succinate-semialdehyde dehydrogenase / glutarate-semialdehyde dehydrogenase: gabD; succinate-semialdehyde dehydrogenase: PFLUOLIPICF717645.
3-Methyl-cis,cis-hexadienedioate <=> 3-Methylmuconolactone (R09229, EC 5.5.1.1). Catalysed by muconate cycloisomerase: PFLUOLIPICF712805.
L-Glutamate <=> L-Glutamine. 2 L-Glutamate + NADP+ <=> L-Glutamine + 2-Oxoglutarate + NADPH + H+ (R00114, EC 1.4.1.13). Catalysed by glutamate synthase (NADPH) large chain: gltB.
2-Oxoglutarate <=> Succinyl-CoA. 2-Oxoglutarate + CoA + NAD+ <=> Succinyl-CoA + CO2 + NADH + H+ (R08549, EC 1.2.1.105). Catalysed by dihydrolipoyl dehydrogenase: PFLUOLIPICF718795, PFLUOLIPICF727955; 2-oxoglutarate dehydrogenase E2 component (dihydrolipoamide succinyltransferase): PFLUOLIPICF727960.
4-Aminobutanoate <=> Succinate semialdehyde. 4-Aminobutanoate + 2-Oxoglutarate <=> Succinate semialdehyde + L-Glutamate (R01648, EC 2.6.1.19). Catalysed by 4-aminobutyrate aminotransferase / (S)-3-amino-2-methylpropionate transaminase / 5-aminovalerate transaminase: PFLUOLIPICF702725; 5-aminovalerate/4-aminobutyrate aminotransferase: PFLUOLIPICF707305.
L-Glutamate <=> L-Glutamyl-tRNA(Glu). tRNA(Glu) + L-Glutamate + ATP <=> L-Glutamyl-tRNA(Glu) + Diphosphate + AMP (R05578, EC 6.1.1.17). Catalysed by glutamyl-tRNA synthetase: PFLUOLIPICF717670.
L-Glutamyl-tRNA(Glu) <=> (S)-4-Amino-5-oxopentanoate. L-Glutamyl-tRNA(Glu) + NADPH + H+ <=> (S)-4-Amino-5-oxopentanoate + tRNA(Glu) + NADP+ (R04109, EC 1.2.1.70). Catalysed by glutamyl-tRNA reductase: PFLUOLIPICF704640.
(S)-4-Amino-5-oxopentanoate <=> 5-Aminolevulinate. 5-Aminolevulinate <=> (S)-4-Amino-5-oxopentanoate (R02272, EC 5.4.3.8). Catalysed by glutamate-1-semialdehyde 2,1-aminomutase: PFLUOLIPICF711865.
5-Aminolevulinate <=> Porphobilinogen. 2 5-Aminolevulinate <=> Porphobilinogen + 2 H2O (R00036, EC 4.2.1.24). Catalysed by porphobilinogen synthase: PFLUOLIPICF709345, PFLUOLIPICF726865.
Porphobilinogen <=> Hydroxymethylbilane. 4 Porphobilinogen + H2O <=> Hydroxymethylbilane + 4 Ammonia (R00084, EC 2.5.1.61). Catalysed by hydroxymethylbilane synthase: PFLUOLIPICF709260.
Hydroxymethylbilane <=> Uroporphyrinogen III. Hydroxymethylbilane <=> Uroporphyrinogen III + H2O (R03165, EC 4.2.1.75). Catalysed by uroporphyrinogen-III synthase: PFLUOLIPICF709265.
Uroporphyrinogen III <=> Precorrin 2. 2 S-Adenosyl-L-methionine + Uroporphyrinogen III <=> 2 S-Adenosyl-L-homocysteine + Precorrin 2 (R03194, EC 2.1.1.107). Catalysed by uroporphyrin-III C-methyltransferase / precorrin-2 dehydrogenase / sirohydrochlorin ferrochelatase: PFLUOLIPICF720150; uroporphyrin-III C-methyltransferase: PFLUOLIPICF715575; uroporphyrin-III C-methyltransferase: PFLUOLIPICF709270.
Precorrin 2 <=> Sirohydrochlorin. Precorrin 2 + NAD+ <=> Sirohydrochlorin + NADH + H+ (R03947, EC 1.3.1.76). Catalysed by uroporphyrin-III C-methyltransferase / precorrin-2 dehydrogenase / sirohydrochlorin ferrochelatase: PFLUOLIPICF720150.
L-Serine <=> O-Acetyl-L-serine. L-Serine + Acetyl-CoA <=> O-Acetyl-L-serine + CoA (R00586, EC 2.3.1.30). Catalysed by serine O-acetyltransferase: PFLUOLIPICF707095, PFLUOLIPICF713255, PFLUOLIPICF715505.
Hydrogen sulfide + O-Acetyl-L-serine <=> Acetate + L-Cysteine. O-Acetyl-L-serine + Hydrogen sulfide <=> L-Cysteine + Acetate (R00897, EC 2.5.1.47). Catalysed by cysteine synthase: PFLUOLIPICF700695, PFLUOLIPICF701640.
2-Phospho-D-glycerate <=> 3-Phospho-D-glycerate (R01518, EC 5.4.2.12). Catalysed by 2,3-bisphosphoglycerate-independent phosphoglycerate mutase: PFLUOLIPICF706635.
6-Phospho-D-gluconate <=> 6-Phospho-2-dehydro-D-gluconate. 6-Phospho-D-gluconate + NAD+ <=> 6-Phospho-2-dehydro-D-gluconate + NADH + H+ (R02032, EC 1.1.1.43). Catalysed by phosphogluconate 2-dehydrogenase: PFLUOLIPICF724840.
6-Phospho-D-gluconate <=> 6-Phospho-2-dehydro-D-gluconate. 6-Phospho-D-gluconate + NADP+ <=> 6-Phospho-2-dehydro-D-gluconate + NADPH + H+ (R02034, EC 1.1.1.43). Catalysed by phosphogluconate 2-dehydrogenase: PFLUOLIPICF724840.
4-Maleylacetoacetate <=> 4-Fumarylacetoacetate (R03181, EC 5.2.1.2). Catalysed by maleylacetoacetate isomerase: PFLUOLIPICF703210.
4-Hydroxybenzoate <=> Phenol. 4-Hydroxybenzoate <=> Phenol + CO2 (R01238, EC 4.1.1.61). Catalysed by flavin prenyltransferase: PFLUOLIPICF711680.
3,4-Dihydroxybenzoate <=> 3-Carboxy-cis,cis-muconate. 3,4-Dihydroxybenzoate + Oxygen <=> 3-Carboxy-cis,cis-muconate (R01631, EC 1.13.11.3). Catalysed by protocatechuate 3,4-dioxygenase, alpha subunit: PFLUOLIPICF701470.
4-Hydroxybenzoate <=> 4-Hydroxybenzoyl-CoA. 4-Hydroxybenzoyl-CoA + H2O <=> 4-Hydroxybenzoate + CoA (R01301, EC 3.1.2.23). Catalysed by 4-hydroxybenzoyl-CoA thioesterase: PFLUOLIPICF714110.
S-Formylglutathione <=> Formate. S-Formylglutathione + H2O <=> Formate + Glutathione (R00527, EC 3.1.2.12). Catalysed by S-formylglutathione hydrolase: PFLUOLIPICF701900.
D-Gluconic acid <=> 2-Keto-D-gluconic acid. D-Gluconic acid + NADP+ <=> 2-Keto-D-gluconic acid + NADPH + H+ (R01739, EC 1.1.1.215). Catalysed by glyoxylate/hydroxypyruvate/2-ketogluconate reductase: PFLUOLIPICF703505.
2-Oxohept-3-enedioate <=> 2,4-Dihydroxyhept-2-enedioate. 2-Oxohept-3-enedioate + H2O <=> 2,4-Dihydroxyhept-2-enedioate (R04132, EC 4.2.1.-). Catalysed by 2-oxo-hept-3-ene-1,7-dioate hydratase: PFLUOLIPICF718485.
3-Hydroxypimeloyl-CoA <=> 3-Oxopimeloyl-CoA. 3-Hydroxypimeloyl-CoA + NAD+ <=> 3-Oxopimeloyl-CoA + NADH + H+ (R05305, EC 1.1.1.35). Catalysed by 3-hydroxyacyl-CoA dehydrogenase / enoyl-CoA hydratase / 3-hydroxybutyryl-CoA epimerase: PFLUOLIPICF715335; 3-hydroxyacyl-CoA dehydrogenase / enoyl-CoA hydratase / 3-hydroxybutyryl-CoA epimerase / enoyl-CoA isomerase: fadB.
3-Oxopimeloyl-CoA <=> Glutaryl-CoA. 3-Oxopimeloyl-CoA + CoA <=> Glutaryl-CoA + Acetyl-CoA (R05586, EC 2.3.1.16). Catalysed by acetyl-CoA acyltransferase: PFLUOLIPICF717125.
Urea <=> HCO3- + Ammonia. Urea + 2 H2O <=> HCO3- + 2 Ammonia (R13420, EC 3.5.1.5). Catalysed by urease subunit alpha: ureC (PFLUOLIPICF705475); urease subunit beta: ureB (PFLUOLIPICF705470); urease subunit gamma: ureA (PFLUOLIPICF705455).
Ammonia <=> L-Glutamine. ATP + L-Glutamate + Ammonia <=> ADP + Orthophosphate + L-Glutamine (R00253, EC 6.3.1.2). Catalysed by glutamine synthetase: PFLUOLIPICF709650.
Acrylic acid <=> Propenoyl-CoA. Acetyl-CoA + Acrylic acid <=> Acetate + Propenoyl-CoA (R05509, EC 2.8.3.12). Catalysed by glutaconate CoA-transferase, subunit B: PFLUOLIPICF701485.
Acrylic acid <=> Acrylamide. Acrylic acid + Ammonia <=> Acrylamide + H2O (R05551, EC 3.5.1.4). Catalysed by amidase: amiE (PFLUOLIPICF725735).
Acrylamide <=> Acrylonitrile. Acrylamide <=> Acrylonitrile + H2O (R05379, EC 4.2.1.84). Catalysed by nitrile hydratase subunit alpha: PFLUOLIPICF718110; nitrile hydratase subunit beta: PFLUOLIPICF718105.
Methanethiol <=> Dimethyl sulfide. S-Adenosyl-L-methionine + Methanethiol <=> S-Adenosyl-L-homocysteine + Dimethyl sulfide (R11546, EC 2.1.1.334). Catalysed by methanethiol S-methyltransferase: PFLUOLIPICF721090.
Thiosulfate <=> Sulfite. Thiosulfate + Cyanide ion <=> Sulfite + Thiocyanate (R01931, EC 2.8.1.1). Catalysed by thiosulfate sulfurtransferase: glpE (PFLUOLIPICF710965).
O-Phospho-L-serine <=> L-Serine. O-Phospho-L-serine + H2O <=> L-Serine + Orthophosphate (R00582, EC 3.1.3.3). Catalysed by phosphoserine / homoserine phosphotransferase: thrH (PFLUOLIPICF715435).
Ethanol <=> Acetaldehyde. Ethanol + NADP+ <=> Acetaldehyde + NADPH + H+ (R00746, EC 1.1.1.2). Catalysed by alcohol dehydrogenase (NADP+): PFLUOLIPICF715235, PFLUOLIPICF726165.
Ethanol <=> Acetaldehyde. Ethanol + NAD+ <=> Acetaldehyde + NADH + H+ (R00754, EC 1.1.1.1). Catalysed by alcohol dehydrogenase: PFLUOLIPICF718075.
alpha-D-Glucose <=> beta-D-Glucose (R01602, EC 5.1.3.3). Catalysed by aldose 1-epimerase: PFLUOLIPICF726360.
beta-D-Glucose <=> D-Glucono-1,5-lactone. beta-D-Glucose + NAD+ <=> D-Glucono-1,5-lactone + NADH + H+ (R01520, EC 1.1.1.47). Catalysed by glucose 1-dehydrogenase: PFLUOLIPICF727170.
beta-D-Glucose <=> D-Glucono-1,5-lactone. beta-D-Glucose + NADP+ <=> D-Glucono-1,5-lactone + NADPH + H+ (R01521, EC 1.1.1.47). Catalysed by glucose 1-dehydrogenase: PFLUOLIPICF727170.
Butanoyl-CoA <=> Crotonoyl-CoA. Butanoyl-CoA + NAD+ <=> Crotonoyl-CoA + NADH + H+ (R01171, EC 1.3.1.44). Catalysed by enoyl-[acyl-carrier protein] reductase / trans-2-enoyl-CoA reductase (NAD+): PFLUOLIPICF700375.
Butanoyl-CoA <=> Crotonoyl-CoA. Butanoyl-CoA + FAD <=> FADH2 + Crotonoyl-CoA (R01175, EC 1.3.8.1). Catalysed by butyryl-CoA dehydrogenase: PFLUOLIPICF722815.
L-Homoserine <=> O-Phospho-L-homoserine. ATP + L-Homoserine <=> ADP + O-Phospho-L-homoserine (R01771, EC 2.7.1.39). Catalysed by phosphoserine / homoserine phosphotransferase: thrH.
O-Phospho-L-homoserine <=> L-Threonine. O-Phospho-L-homoserine + H2O <=> L-Threonine + Orthophosphate (R01466, EC 4.2.3.1). Catalysed by threonine synthase: PFLUOLIPICF723570.
L-Homoserine <=> O-Succinyl-L-homoserine. Succinyl-CoA + L-Homoserine <=> CoA + O-Succinyl-L-homoserine (R01777, EC 2.3.1.46). Catalysed by homoserine O-acetyltransferase/O-succinyltransferase: metX (PFLUOLIPICF710045).
N-Succinyl-LL-2,6-diaminoheptanedioate <=> LL-2,6-Diaminoheptanedioate. N-Succinyl-LL-2,6-diaminoheptanedioate + H2O <=> Succinate + LL-2,6-Diaminoheptanedioate (R02734, EC 3.5.1.18). Catalysed by succinyl-diaminopimelate desuccinylase: PFLUOLIPICF702080.
LL-2,6-Diaminoheptanedioate <=> meso-2,6-Diaminoheptanedioate (R02735, EC 5.1.1.7). Catalysed by diaminopimelate epimerase: dapF (PFLUOLIPICF709200).
L-Fuculose 1-phosphate <=> (S)-Lactaldehyde + Glycerone phosphate. L-Fuculose 1-phosphate <=> Glycerone phosphate + (S)-Lactaldehyde (R02262, EC 4.1.2.17). Catalysed by L-fuculose-phosphate aldolase: PFLUOLIPICF701305.
D-Fructose <=> D-Fructose 1-phosphate. Protein N(pi)-phospho-L-histidine + D-Fructose <=> Protein histidine + D-Fructose 1-phosphate (R03232, EC 2.7.1.202). Catalysed by fructose PTS system EIIBC or EIIC component: PFLUOLIPICF704260.
2-Carboxy-2,5-dihydro-5-oxofuran-2-acetate <=> 3-Carboxy-cis,cis-muconate (R03307, EC 5.5.1.2). Catalysed by 3-carboxy-cis,cis-muconate cycloisomerase: PFLUOLIPICF725760.
2-Carboxy-2,5-dihydro-5-oxofuran-2-acetate <=> 2-Oxo-2,3-dihydrofuran-5-acetate. 2-Carboxy-2,5-dihydro-5-oxofuran-2-acetate <=> 2-Oxo-2,3-dihydrofuran-5-acetate + CO2 (R03470, EC 4.1.1.44). Catalysed by 4-carboxymuconolactone decarboxylase: PFLUOLIPICF701455, PFLUOLIPICF704015.
Geranoyl-CoA <=> 3-(4-Methylpent-3-en-1-yl)pent-2-enedioyl-CoA. ATP + Geranoyl-CoA + HCO3- <=> ADP + Orthophosphate + 3-(4-Methylpent-3-en-1-yl)pent-2-enedioyl-CoA (R03494, EC 6.4.1.5). Catalysed by geranyl-CoA carboxylase alpha subunit: PFLUOLIPICF716740; geranyl-CoA carboxylase beta subunit: PFLUOLIPICF716755.
3-Hydroxy-3-(4-methylpent-3-en-1-yl)glutaryl-CoA <=> 7-Methyl-3-oxo-6-octenoyl-CoA. 3-Hydroxy-3-(4-methylpent-3-en-1-yl)glutaryl-CoA <=> 7-Methyl-3-oxo-6-octenoyl-CoA + Acetate (R08090, EC 4.1.3.4). Catalysed by hydroxymethylglutaryl-CoA lyase: PFLUOLIPICF719610.
7-Methyl-3-oxo-6-octenoyl-CoA <=> 5-Methylhex-4-enoyl-CoA + Acetyl-CoA. 7-Methyl-3-oxo-6-octenoyl-CoA + CoA <=> 5-Methylhex-4-enoyl-CoA + Acetyl-CoA (R08091, EC 2.3.1.16). Catalysed by acetyl-CoA acyltransferase: PFLUOLIPICF717125.
(2E)-5-Methylhexa-2,4-dienoyl-CoA <=> 3-Hydroxy-5-methylhex-4-enoyl-CoA. (2E)-5-Methylhexa-2,4-dienoyl-CoA + H2O <=> 3-Hydroxy-5-methylhex-4-enoyl-CoA (R08093, EC 4.2.1.17). Catalysed by enoyl-CoA hydratase: PFLUOLIPICF722820; 3-hydroxyacyl-CoA dehydrogenase / enoyl-CoA hydratase / 3-hydroxybutyryl-CoA epimerase: PFLUOLIPICF715335; 3-hydroxyacyl-CoA dehydrogenase / enoyl-CoA hydratase / 3-hydroxybutyryl-CoA epimerase / enoyl-CoA isomerase: fadB.
3-Hydroxy-5-methylhex-4-enoyl-CoA <=> 5-Methyl-3-oxo-4-hexenoyl-CoA. 3-Hydroxy-5-methylhex-4-enoyl-CoA + NAD+ <=> 5-Methyl-3-oxo-4-hexenoyl-CoA + NADH + H+ (R08094, EC 1.1.1.35). Catalysed by 3-hydroxyacyl-CoA dehydrogenase / enoyl-CoA hydratase / 3-hydroxybutyryl-CoA epimerase: PFLUOLIPICF715335; 3-hydroxyacyl-CoA dehydrogenase / enoyl-CoA hydratase / 3-hydroxybutyryl-CoA epimerase / enoyl-CoA isomerase: fadB.
5-Methyl-3-oxo-4-hexenoyl-CoA <=> 3-Methylcrotonyl-CoA. 5-Methyl-3-oxo-4-hexenoyl-CoA + CoA <=> 3-Methylcrotonyl-CoA + Acetyl-CoA (R08095, EC 2.3.1.16). Catalysed by acetyl-CoA acyltransferase: PFLUOLIPICF717125.
3-Chloro-cis,cis-muconate <=> Protoanemonin. 3-Chloro-cis,cis-muconate <=> Protoanemonin + Hydrochloric acid + CO2 (R05390, EC 5.5.1.1). Catalysed by muconate cycloisomerase: PFLUOLIPICF712805.
N-Succinyl-LL-2,6-diaminoheptanedioate <=> N-Succinyl-2-L-amino-6-oxoheptanedioate. N-Succinyl-LL-2,6-diaminoheptanedioate + 2-Oxoglutarate <=> N-Succinyl-2-L-amino-6-oxoheptanedioate + L-Glutamate (R04475, EC 2.6.1.17). Catalysed by acetylornithine/N-succinyldiaminopimelate aminotransferase: PFLUOLIPICF700355.
Ethanol <=> Acetaldehyde. Ethanol + 2 Ferricytochrome c <=> 2 Ferrocytochrome c + Acetaldehyde + 2 H+ (R05198, EC 1.1.2.8). Catalysed by alcohol dehydrogenase (cytochrome c): PFLUOLIPICF718895, PFLUOLIPICF718920.
2-Chloroethanol <=> Chloroacetaldehyde. 2-Chloroethanol + 2 Ferricytochrome c <=> Chloroacetaldehyde + 2 Ferrocytochrome c + 2 H+ (R05285, EC 1.1.2.8). Catalysed by alcohol dehydrogenase (cytochrome c): PFLUOLIPICF718895, PFLUOLIPICF718920.
Chloroacetaldehyde <=> Chloroacetic acid. Chloroacetaldehyde + NAD+ + H2O <=> Chloroacetic acid + NADH + H+ (R05286, EC 1.2.1.3). Catalysed by aldehyde dehydrogenase (NAD+): PFLUOLIPICF718140, PFLUOLIPICF721905, PFLUOLIPICF726225.
4-Methylmuconolactone <=> 3-Methyl-cis,cis-hexadienedioate (R05300, EC 5.5.1.1). Catalysed by muconate cycloisomerase: PFLUOLIPICF712805.
trans-3-Chloro-2-propene-1-ol <=> trans-3-Chloroallyl aldehyde. trans-3-Chloro-2-propene-1-ol + NAD+ <=> trans-3-Chloroallyl aldehyde + NADH + H+ (R05233, EC 1.1.1.1). Catalysed by alcohol dehydrogenase: PFLUOLIPICF718075.
trans-3-Chloroallyl aldehyde <=> trans-3-Chloroacrylic acid. trans-3-Chloroallyl aldehyde + H2O <=> trans-3-Chloroacrylic acid + 2 H+ (R05237, EC 1.2.1.3). Catalysed by aldehyde dehydrogenase (NAD+): PFLUOLIPICF718140, PFLUOLIPICF721905, PFLUOLIPICF726225.
cis-3-Chloro-2-propene-1-ol <=> cis-3-Chloroallyl aldehyde. cis-3-Chloro-2-propene-1-ol + NAD+ <=> cis-3-Chloroallyl aldehyde + NADH + H+ (R05234, EC 1.1.1.1). Catalysed by alcohol dehydrogenase: PFLUOLIPICF718075.
cis-3-Chloroallyl aldehyde <=> cis-3-Chloroacrylic acid. cis-3-Chloroallyl aldehyde + H2O <=> cis-3-Chloroacrylic acid + 2 H+ (R05238, EC 1.2.1.3). Catalysed by aldehyde dehydrogenase (NAD+): PFLUOLIPICF718140, PFLUOLIPICF721905, PFLUOLIPICF726225.
Benzoylacetyl-CoA <=> Benzoyl-CoA. Benzoylacetyl-CoA + CoA <=> Benzoyl-CoA + Acetyl-CoA (R05506, EC 2.3.1.16). Catalysed by acetyl-CoA acyltransferase: PFLUOLIPICF717125.
Phenylpropanoate <=> cis-3-(Carboxy-ethyl)-3,5-cyclo-hexadiene-1,2-diol. Phenylpropanoate + Oxygen + NADH + H+ <=> cis-3-(Carboxy-ethyl)-3,5-cyclo-hexadiene-1,2-diol + NAD+ (R06782, EC 1.14.12.19). Catalysed by 3-phenylpropionate/trans-cinnamate dioxygenase ferredoxin reductase component: PFLUOLIPICF726295.
1-Hydroxymethylnaphthalene <=> 1-Naphthaldehyde. 1-Hydroxymethylnaphthalene + NAD+ <=> 1-Naphthaldehyde + NADH + H+ (R06917, EC 1.1.1.1). Catalysed by alcohol dehydrogenase: PFLUOLIPICF718075.
(2-Naphthyl)methanol <=> 2-Naphthaldehyde. (2-Naphthyl)methanol + NAD+ <=> 2-Naphthaldehyde + NADH + H+ (R06927, EC 1.1.1.1). Catalysed by alcohol dehydrogenase: PFLUOLIPICF718075.
Phenylacetonitrile <=> 2-Phenylacetamide. Phenylacetonitrile + H2O <=> 2-Phenylacetamide (R07854, EC 4.2.1.84). Catalysed by nitrile hydratase subunit alpha: PFLUOLIPICF718110; nitrile hydratase subunit beta: PFLUOLIPICF718105.
2-Phenylacetamide <=> Phenylacetic acid. 2-Phenylacetamide + H2O <=> Phenylacetic acid + Ammonia (R02540, EC 3.5.1.4). Catalysed by amidase: amiE.
Bromoxynil <=> 3,5-Dibromo-4-hydroxybenzamide. Bromoxynil + H2O <=> 3,5-Dibromo-4-hydroxybenzamide (R07780, EC 4.2.1.84). Catalysed by nitrile hydratase subunit alpha: PFLUOLIPICF718110; nitrile hydratase subunit beta: PFLUOLIPICF718105.
Benzonitrile <=> Benzamide. Benzonitrile + H2O <=> Benzamide (R05596, EC 4.2.1.84). Catalysed by nitrile hydratase subunit alpha: PFLUOLIPICF718110; nitrile hydratase subunit beta: PFLUOLIPICF718105.
Benzamide <=> Benzoate. Benzamide + H2O <=> Benzoate + Ammonia (R05590, EC 3.5.1.4). Catalysed by amidase: amiE.
Trinitrotoluene <=> 4-Hydroxylamino-2,6-dinitrotoluene. Trinitrotoluene + 2 NADPH + 2 H+ <=> 4-Hydroxylamino-2,6-dinitrotoluene + 2 NADP+ + H2O (R08014, EC 1.-.-.-). Catalysed by N-ethylmaleimide reductase: PFLUOLIPICF726205.
Trinitrotoluene <=> 4-Hydroxylamino-2,6-dinitrotoluene. Trinitrotoluene + 2 NADH + 2 H+ <=> 4-Hydroxylamino-2,6-dinitrotoluene + 2 NAD+ + H2O (R08017, EC 1.-.-.-). Catalysed by N-ethylmaleimide reductase: PFLUOLIPICF726205.
Trinitrotoluene <=> 2-Hydroxylamino-4,6-dinitrotoluene. Trinitrotoluene + 2 NADH + 2 H+ <=> 2-Hydroxylamino-4,6-dinitrotoluene + 2 NAD+ + H2O (R08042, EC 1.-.-.-). Catalysed by N-ethylmaleimide reductase: PFLUOLIPICF726205.
Citronellate <=> Citronellyl-CoA. Citronellate + CoA + ATP <=> Citronellyl-CoA + AMP + Diphosphate (R08088, EC 6.2.1.-). Catalysed by citronellyl-CoA synthetase: PFLUOLIPICF717045.
3-Fluoro-cis,cis-muconate <=> 4-Fluoromuconolactone (R08116, EC 5.5.1.1). Catalysed by muconate cycloisomerase: PFLUOLIPICF712805.
3,24-Dioxocholest-4-en-26-oyl-CoA <=> 3-Oxochol-4-en-24-oyl-CoA. 3,24-Dioxocholest-4-en-26-oyl-CoA + CoA <=> 3-Oxochol-4-en-24-oyl-CoA + Propanoyl-CoA (R13467, EC 2.3.1.16). Catalysed by acetyl-CoA acyltransferase: PFLUOLIPICF717125.
3,22-Dioxochol-4-en-24-oyl-CoA <=> 3-Oxopregnene-20-carboxyl-CoA. 3,22-Dioxochol-4-en-24-oyl-CoA + CoA <=> 3-Oxopregnene-20-carboxyl-CoA + Acetyl-CoA (R13471, EC 2.3.1.16). Catalysed by acetyl-CoA acyltransferase: PFLUOLIPICF717125.
3-[(3aS,4S,5R,7aS)-5-Hydroxy-7a-methyl-1-oxooctahydro-1H-inden-4-yl]-3-oxopropanoyl-CoA <=> (3aS,4S,5R,7aS)-5-Hydroxy-7a-methyl-1-oxooctahydro-1H-indene-4-carboxyl-CoA + Acetyl-CoA. 3-[(3aS,4S,5R,7aS)-5-Hydroxy-7a-methyl-1-oxooctahydro-1H-inden-4-yl]-3-oxopropanoyl-CoA + CoA <=> (3aS,4S,5R,7aS)-5-Hydroxy-7a-methyl-1-oxooctahydro-1H-indene-4-carboxyl-CoA + Acetyl-CoA (R13479, EC 2.3.1.16). Catalysed by acetyl-CoA acyltransferase: PFLUOLIPICF717125.
9-Carboxy-6-methyl-3,7-dioxononanoyl-CoA <=> 7-Carboxy-4-methyl-5-oxoheptanoyl-CoA. 9-Carboxy-6-methyl-3,7-dioxononanoyl-CoA + CoA <=> 7-Carboxy-4-methyl-5-oxoheptanoyl-CoA + Acetyl-CoA (R13483, EC 2.3.1.16). Catalysed by acetyl-CoA acyltransferase: PFLUOLIPICF717125.

[Other genes on the map]
PFLUOLIPICF720185: carnitine dehydratase [K01796; EC 5.1.99.4]

[Modules complete in this genome]
Pentose phosphate pathway, non-oxidative phase, fructose-6P => ribose-5P (M00007)
Entner-Doudoroff pathway, glucose-6P => glyceraldehyde-3P + pyruvate (M00008)
Assimilatory sulfate reduction, sulfate => H2S (M00176)
Dissimilatory nitrate reduction, nitrate => ammonia (M00530)
Nicotinate degradation, nicotinate => fumarate (M00622)
Catechol ortho-cleavage, catechol => 3-oxoadipate (M00568)
Lysine degradation, bacteria, L-lysine => glutarate => succinate/acetyl-CoA (M00957)
Methylcitrate cycle (M00982)

[Related pathways]
Glycolysis / Gluconeogenesis; Citrate cycle (TCA cycle); Pentose phosphate pathway; Fructose and mannose metabolism; Ascorbate and aldarate metabolism; Purine metabolism; Glycine, serine and threonine metabolism; Lysine biosynthesis; Lysine degradation; Tyrosine metabolism; Phenylalanine metabolism; Chlorocyclohexane and chlorobenzene degradation; Benzoate degradation; Fluorobenzoate degradation; Phosphonate and phosphinate metabolism; Inositol phosphate metabolism; Pyruvate metabolism; Toluene degradation; Chloroalkane and chloroalkene degradation; Naphthalene degradation; Aminobenzoate degradation; Glyoxylate and dicarboxylate metabolism; Nitrotoluene degradation; Styrene degradation; Methane metabolism; Carbon fixation by Calvin cycle; Other carbon fixation pathways; Vitamin B6 metabolism; Nicotinate and nicotinamide metabolism; Atrazine degradation; Pinene, camphor and geraniol degradation; Nitrogen metabolism; Sulfur metabolism; Caprolactam degradation
